ecoli_k12_genome (kshitijtandon/fisabio-gapseq-workshop): L-histidine biosynthesis
Organism: an organism or community that the file does not name
11 reactions and 8 genes.

reaction | equation | compartment | EC | gene rule | PMID
rxn00789_c0: 1-(5-phospho-D-ribosyl)-ATP:diphosphate phospho-alpha-D-ribosyl-transferase | ATP + PRPP => PPi + H+ + Phosphoribosyl-ATP | cytosol | 2.4.2.17 | NP_416523.1 | -
rxn02834_c0: Phosphoribosyl-ATP pyrophosphohydrolase | H2O + Phosphoribosyl-ATP => PPi + 2 H+ + Phosphoribosyl-AMP | cytosol | 3.6.1.31 | NP_416530.1 | -
rxn02835_c0: 1-(5-phospho-D-ribosyl)-AMP 1,6-hydrolase | H2O + Phosphoribosyl-AMP <=> phosphoribosylformiminoaicar-phosphate | cytosol | 3.5.4.19 | NP_416530.1 | -
rxn03175_c0: N-(5'-Phospho-D-ribosylformimino)-5-amino-1- (5''-phospho-D-ribosyl)-4-imidazolecarboxamide ketol-isomerase | H+ + phosphoribosylformiminoaicar-phosphate <=> phosphoribulosylformimino-AICAR-phosphate | cytosol | 5.3.1.16 | NP_416528.2 | -
rxn03135_c0: Imidazole-glycerol-3-phosphate synthase | 2 H+ + L-Glutamate + D-erythro-imidazol-glycerol-phosphate + AICAR <=> L-Glutamine + phosphoribulosylformimino-AICAR-phosphate | cytosol | 4.3.2.10 | NP_416527.1 and NP_416529.1 | -
rxn02160_c0: L-Histidinol-phosphate phosphohydrolase | H2O + L-histidinol-phosphate => Phosphate + L-Histidinol | cytosol | 3.1.3.15 | NP_416526.4 | -
rxn00859_c0: L-Histidinol:NAD+ oxidoreductase | H2O + 2 NAD + L-Histidinol => 3 H+ + 2 NADH + L-Histidine | cytosol | 1.1.1.23 | NP_416524.1 | -
rxn02159_c0: L-Histidinol:NAD+ oxidoreductase | NAD + L-Histidinol <=> H+ + NADH + L-Histidinal | cytosol | 1.1.1.23 | NP_416524.1 | -
rxn00863_c0: L-Histidinal:NAD+ oxidoreductase | H2O + NAD + L-Histidinal => 2 H+ + NADH + L-Histidine | cytosol | 1.1.1.23 | NP_416524.1 | -
rxn02320_c0: 5-Amino-2-oxopentanoate:2-oxoglutarate aminotransferase | 2-Oxoglutarate + L-histidinol-phosphate <=> L-Glutamate + imidazole acetol-phosphate | cytosol | 2.6.1.9 | NP_416525.1 | -
rxn02473_c0: D-erythro-1-(Imidazol-4-yl)glycerol 3-phosphate hydro-lyase | D-erythro-imidazol-glycerol-phosphate => H2O + imidazole acetol-phosphate | cytosol | 4.2.1.19 | NP_416526.4 | -